KBase model GCF_000217675.1: Nitrogen metabolism
Organism: Vibrio anguillarum 775
3 reactions and 4 genes.
The model file names no subsystems; reactions are grouped by the subsystem or pathway that their identifiers have in BiGG, VMH, KEGG or MetaCyc, so a group may be only a fragment of its pathway.

1. ammonium-hydroxide:NADP+ oxidoreductase, EC 1.6.6.-, 1.7.1.15, 1.7.1.4
   3 NADH + 5 H+ + Nitrite → 2 H2O + 3 NAD + NH3  (cytosol)
   Genes: VAA_RS14920 and VAA_RS14915

2. carbonate hydro-lyase (carbon-dioxide-forming), EC 4.2.1.1
   H+ + H2CO3 ⇌ H2O + CO2  (cytosol)
   Genes: VAA_RS15115 and VAA_RS12320

3. Nitrite reductase (NAD(P)H), EC 1.7.1.4
   3 NADPH + 5 H+ + Nitrite → 2 H2O + 3 NADP + NH3  (cytosol)
   Genes: VAA_RS14920 or VAA_RS14915